Bacillus_subtilis_subsp._subtilis_str._168_SEED_model (yw595/SEED): Ubiquinone and other terpenoid-quinone biosynthesis
Organism: Bacillus subtilis subsp. subtilis str. 168
4 reactions and 6 genes.
The model file names no subsystems; reactions are grouped by the subsystem or pathway that their identifiers have in BiGG, VMH, KEGG or MetaCyc, so a group may be only a fragment of its pathway.

1. L-Tyrosine:2-oxoglutarate aminotransferase (rxn00527_2), EC 2.6.1.1, 2.6.1.9
   2-Oxoglutarate + L-Tyrosine <=> L-Glutamate + p-hydroxyphenylpyruvate  (cytosol)
   Genes: (peg.2266) or (peg.3495)

2. Chorismate hydroxymutase (rxn01258_2), EC 5.4.4.2
   Chorismate <=> Isochorismate  (cytosol)
   Genes: (peg.3205) or (peg.3086)

3. O-succinylbenzoate-CoA synthase (rxn02832_2), EC 4.2.1.-
   SHCHC => H2O + Succinylbenzoate  (cytosol)
   Genes: peg.3081

4. O-Succinylbenzoate:CoA ligase (AMP-forming) (rxn02831_2), EC 6.2.1.26
   ATP + CoA + H+ + Succinylbenzoate => PPi + AMP + Succinylbenzoyl-CoA  (cytosol)
   Genes: peg.3082

Genes: peg.2266, peg.3495, peg.3205, peg.3086, peg.3082, peg.3081